Path2Models BMID000000140453: Folate biosynthesis
Organism: Methanosarcina mazei (strain ATCC BAA-159 / DSM 3647 / Goe1 / Go1 / JCM 11833 / OCM 88)
13 reactions and 15 genes.
The model assigns no subsystems; reactions are grouped by the KEGG pathway of their KEGG reaction, so a group may be only a fragment of its pathway. Arrows are two-way because the pipeline did not curate directions.

reaction | equation | compartment | EC | gene rule | PMID
GTP 8,9-lyase (cyclic pyranopterin monophosphate-forming) | H2O + GTP <-> diphosphate(3-) + cyclic pyranopterin monophosphate hydrate | intracellular | 4.1.99.18 | moaA [MM_1393] or moaC [MM_2206] | -
R09395 | cyclic pyranopterin monophosphate hydrate + 2 a sulfur acceptor <-> Molybdopterin | intracellular | - | MM_RS04350 [MM_0831] or MM_RS13690 [MM_2644] or MM_RS14480 [MM_2792] | -
2-amino-4-hydroxy-6-hydroxymethyl-7,8-dihydropteridine-diphosphate:4-aminobenzoate 2-amino-4-hydroxydihydropteridine-6-methenyltransferase | 2-Amino-4-hydroxy-6-hydroxymethyl-7,8-dihydropteridine diphosphate + 4-aminobenzoate <-> diphosphate(3-) + 7,8-dihydropteroate | intracellular | 2.5.1.15 | folP [MM_0440] or MM_RS03640 [MM_0698] or MetaCyc_GCK2_457_MONOMER or MetaCyc_GCK2_715_MONOMER | -
2-amino-4-hydroxy-6-hydroxymethyl-7,8-dihydropteridine:4-aminobenzoate 2-amino-4-hydroxydihydropteridine-6-methenyltransferase | H2O + 7,8-dihydropteroate <-> 4-aminobenzoate + 2-amino-6-(hydroxymethyl)-7,8-dihydropteridin-4-ol | intracellular | 2.5.1.15 | folP [MM_0440] or MM_RS03640 [MM_0698] | -
2-amino-4-hydroxy-6-(D-erythro-1,2,3-trihydroxypropyl)-7,8-dihydropteridine glycolaldehyde-lyase | 7,8-dihydroneopterin <-> glycolaldehyde + 2-amino-6-(hydroxymethyl)-7,8-dihydropteridin-4-ol | intracellular | 4.1.2.25 | - | -
ATP:2-amino-4-hydroxy-6-hydroxymethyl-7,8-dihydropteridine 6'-pyrophosphotransferase | H(+) + 2-Amino-4-hydroxy-6-hydroxymethyl-7,8-dihydropteridine diphosphate + AMP <-> ATP + 2-amino-6-(hydroxymethyl)-7,8-dihydropteridin-4-ol | intracellular | 2.7.6.3 | - | -
4-amino-4-deoxychorismate pyruvate-lyase | H(+) + pyruvate + 4-aminobenzoate <-> 4-amino-4-deoxychorismate(1-) | intracellular | 4.1.3.38 | MetaCyc_GCK2_1073_MONOMER | -
chorismate:L-glutamine aminotransferase | chorismate(2-) + L-glutamine zwitterion <-> 4-amino-4-deoxychorismate(1-) + L-glutamate | intracellular | 2.6.1.85 | MetaCyc_GCK2_2491_MONOMER | -
7-carboxy-7-carbaguanine:ammonia ligase (ADP-forming) | H(+) + H2O + 7-cyano-7-deazaguanine + ADP + phosphate <-> NH4(+) + ATP + 7-carboxy-7-deazaguanine | intracellular | 6.3.4.20 | queC [MM_0753] | -
2-Amino-4-hydroxy-6-(erythro-1,2,3-trihydroxypropyl) dihydropteridine triphosphate phosphohydrolase (alkaline optimum) | 3 H2O + 7,8-dihydroneopterin 3'-triphosphate(4-) <-> 2 H(+) + 3 phosphate + 7,8-dihydroneopterin | intracellular | 3.1.3.1 | MM_RS03000 [MM_0572] | -
R04621 | phosphate + 7,8-dihydroneopterin <-> 7,8-dihydroneopterin 3'-phosphate(2-) + H2O | intracellular | 3.6.1.- | - | -
2-amino-4-hydroxy-6-(erythro-1,2,3-trihydroxypropyl) dihydropteridine triphosphate lyase | H(+) + triphosphate(4-) + 6-pyruvoyl-5,6,7,8-tetrahydropterin <-> H(+) + 7,8-dihydroneopterin 3'-triphosphate(4-) | intracellular | 4.2.3.12 | queD [MM_0756] or MetaCyc_GCK2_776_MONOMER | -
7,8-dihydroneopterin 3'-triphosphate acetaldehyde-lyase (6-carboxy-5,6,7,8-tetrahydropterin and triphosphate-forming) | H(+) + H2O + 7,8-dihydroneopterin 3'-triphosphate(4-) <-> 2 H(+) + 6-carboxy-5,6,7,8-tetrahydropterin + triphosphate(4-) + acetaldehyde | intracellular | 4.1.2.50 | queD [MM_0756] | -

Genes: folP, MM_RS03640, MetaCyc_GCK2_457_MONOMER, MetaCyc_GCK2_715_MONOMER, MM_RS03000, queD, MetaCyc_GCK2_776_MONOMER, moaA, moaC, MM_RS04350, MM_RS13690, MM_RS14480, queC, MetaCyc_GCK2_1073_MONOMER, MetaCyc_GCK2_2491_MONOMER